Lipopolysaccharide Biosynthesis / Recycling in an organism or community that the file does not name
Subsystem of 6D03 (sirno/niche_expansion_data), a genome-scale metabolic model of an organism or community that the file does not name. It holds 50 reactions and 35 genes.
The model file names no subsystems; reactions are grouped by the subsystem or pathway that their identifiers have in BiGG, VMH, KEGG or MetaCyc, so a group may be only a fragment of its pathway.

reaction | equation | compartment | EC | gene rule | PMID
KDO(2)-lipid IV A transport via ABC system (periplasm to extracellular) | ATP [cytosol] + H2O [cytosol] + KDO(2)-lipid IV(A) [periplasm] => ADP [cytosol] + H+ [cytosol] + Phosphate [cytosol] + KDO(2)-lipid IV(A) [extracellular space] | several | - | (SEED_fig_666_1451_peg_2490 and SEED_fig_666_1451_peg_2491 and SEED_fig_666_1451_peg_2492 and SEED_fig_666_1451_peg_2508) or (SEED_fig_666_1451_peg_2490 and SEED_fig_666_1451_peg_2491 and SEED_fig_666_1451_peg_2492 and SEED_fig_666_1451_peg_2507 and SEED_fig_666_1451_peg_2508) | -
3-deoxy -D-manno-octulosonic -acid 8-phosphate synthase | D-Arabinose 5-phosphate + H2O + Phosphoenolpyruvate => 3-Deoxy-D-manno-octulosonate 8-phosphate + Phosphate | cytosol | 2.5.1.55 | SEED_fig_666_1451_peg_2683 | -
3-deoxy-manno-octulosonate-8-phosphatase | H2O + 3-Deoxy-D-manno-octulosonate 8-phosphate => 3-Deoxy-D-manno-2-octulosonate + Phosphate | cytosol | 3.1.3.45 | SEED_fig_666_1451_peg_2493 | -
3-deoxy-manno-octulosonate cytidylyltransferase | CTP + 3-Deoxy-D-manno-2-octulosonate => CMP-3-deoxy-D-manno-octulosonate + Diphosphate | cytosol | 2.7.7.38 | SEED_fig_666_1451_peg_4430 | -
3-deoxy-D-manno-octulosonic acid transferase | CMP-3-deoxy-D-manno-octulosonate + 2,3,2'3'-Tetrakis(beta-hydroxymyristoyl)-D-glucosaminyl-1,6-beta-D-glucosamine 1,4'-bisphosphate => CMP + H+ + KDO-lipid IV(A) | cytosol | 2.4.99.12 | SEED_fig_666_1451_peg_686 | -
3-deoxy-D-manno-octulosonic acid transferase | CMP-3-deoxy-D-manno-octulosonate + KDO-lipid IV(A) => CMP + H+ + KDO(2)-lipid IV(A) | cytosol | 2.4.99.13 | SEED_fig_666_1451_peg_686 | -
Endotoxin Synthesis (lauroyl transferase) | Dodecanoyl-ACP (n-C12:0ACP) + KDO(2)-lipid IV(A) => Acyl carrier protein + KDO(2)-lipid IV(A) with laurate | cytosol | 2.3.1.241 | SEED_fig_666_1451_peg_704 | -
UDP-N-acetylglucosamine acyltransferase | (R)-3-Hydroxytetradecanoyl-[acyl-carrier protein] + UDP-N-acetyl-D-glucosamine <=> Acyl carrier protein + UDP-3-O-(3-hydroxytetradecanoyl)-N-acetylglucosamine | cytosol | 2.3.1.129 | SEED_fig_666_1451_peg_2566 or (SEED_fig_666_1451_peg_2566 and SEED_fig_666_1451_peg_3049) | -
UDP-3-O-acetylglucosamine deacetylase | H2O + UDP-3-O-(3-hydroxytetradecanoyl)-N-acetylglucosamine => Acetate + UDP-3-O-(3-hydroxytetradecanoyl)-D-glucosamine | cytosol | 3.5.1.108 | SEED_fig_666_1451_peg_1612 | -
UDP-3-O-(3-hydroxymyristoyl)glucosamine acyltransferase | (R)-3-Hydroxytetradecanoyl-[acyl-carrier protein] + UDP-3-O-(3-hydroxytetradecanoyl)-D-glucosamine => Acyl carrier protein + H+ + UDP-2,3-bis(3-hydroxytetradecanoyl)glucosamine | cytosol | 2.3.1.191 | SEED_fig_666_1451_peg_2568 | -
Lipid A disaccaride synthase | 2,3-Bis(3-hydroxytetradecanoyl)-beta-D-glucosaminyl 1-phosphate + UDP-2,3-bis(3-hydroxytetradecanoyl)glucosamine => H+ + Lipid A Disaccharide + UDP | cytosol | 2.4.1.182 | SEED_fig_666_1451_peg_2565 | -
Tetraacyldisaccharide 4'kinase | ATP + Lipid A Disaccharide => ADP + H+ + 2,3,2'3'-Tetrakis(beta-hydroxymyristoyl)-D-glucosaminyl-1,6-beta-D-glucosamine 1,4'-bisphosphate | cytosol | 2.7.1.130 | SEED_fig_666_1451_peg_4428 | -
UDP-sugar hydrolase | H2O + UDP-2,3-bis(3-hydroxytetradecanoyl)glucosamine => 2 H+ + 2,3-Bis(3-hydroxytetradecanoyl)-beta-D-glucosaminyl 1-phosphate + UMP | cytosol | 3.6.1.54 | SEED_fig_666_1451_peg_1353 or SEED_fig_666_1451_peg_2677 or SEED_fig_666_1451_peg_3718 | -
Endotoxin Synthesis (myristoyl transferase) | KDO(2)-lipid IV(A) with laurate + Myristoyl-ACP (n-C14:0ACP) => Acyl carrier protein + KDO(2)-lipid (A) | cytosol | 2.3.1.243 | SEED_fig_666_1451_peg_2947 | -
Heptosyltransferase I (LPS core synthesis) | ADP-L-glycero-D-manno-heptose + KDO(2)-lipid (A) => ADP + H+ + Heptosyl-kdo2-lipidA | cytosol | 2.4 | - | -
Heptosyltransferase II (LPS core synthesis) | ADP-L-glycero-D-manno-heptose + Heptosyl-kdo2-lipidA => ADP + H+ + Heptosyl-heptosyl-kdo2-lipidA | cytosol | 2 | SEED_fig_666_1451_peg_685 or SEED_fig_666_1451_peg_692 | -
Glucosyltransferase (LPS core synthesis) (glucosyl-(1->4Hep1)-heptosyl-(1->3)-heptosyl-(1->5)-kdo2-lipidA) | Heptosyl-heptosyl-kdo2-lipidA + UDPglucose => H+ + UDP + Glucosyl-heptosyl-heptosyl-kdo2-lipidA | cytosol | - | SEED_fig_666_1451_peg_693 | -
Heptosyltransferase (LPS core synthesis) (heptosyl-(1->3Hep2)-glucosyl-(1->4Hep1)-heptosyl-(1->3)-heptosyl-(1->5)-kdo2-lipidA) | ADP-L-glycero-D-manno-heptose + Glucosyl-heptosyl-heptosyl-kdo2-lipidA => ADP + H+ + Heptosyl-glucosyl-heptosyl-heptosyl-kdo2-lipidA | cytosol | - | - | -
Geobacter metallireucens modelified lipid A transport via ABC system (periplasm) | ATP [cytosol] + H2O [cytosol] + Heptosyl-glucosyl-heptosyl-heptosyl-kdo2-lipidA [cytosol] => ADP [cytosol] + H+ [cytosol] + Phosphate [cytosol] + Heptosyl-glucosyl-heptosyl-heptosyl-kdo2-lipidA [periplasm] | several | - | SEED_fig_666_1451_peg_237 | -
4-amino-4-deoxy-L-arabinotransferase (LPS lipid A modification, periplasmic face of membrane)) | Undecaprenyl phosphate-4-amino-4-deoxy-L-arabinose + Heptosyl-glucosyl-heptosyl-heptosyl-kdo2-lipidA => Undecaprenyl phosphate + 4-Amino-4-deoxy-L-arabinose modified core oligosaccharide lipid A (G. metallireducens, variant 1) | periplasm | - | SEED_fig_666_1451_peg_1394 | -
G. metallireducens core lipid A transport via ABC system (periplasm to extracellular) | ATP [cytosol] + H2O [cytosol] + 4-Amino-4-deoxy-L-arabinose modified core oligosaccharide lipid A (G. metallireducens, variant 1) [periplasm] => ADP [cytosol] + H+ [cytosol] + Phosphate [cytosol] + 4-Amino-4-deoxy-L-arabinose modified core oligosaccharide lipid A (G. metallireducens, variant 1) [extracellular space] | several | - | - | -
Undecaprenyl phosphate transport (cytoplasm to periplasm) | Undecaprenyl phosphate [periplasm] => Undecaprenyl phosphate [cytosol] | several | - | - | -
LPS heptose kinase I (LPS core synthesis) | ATP + Heptosyl-heptosyl-kdo2-lipidA => ADP + H+ + Phospho-heptosyl-heptosyl-kdo2-lipidA | cytosol | - | - | -
Heptosyltransferase III (LPS core synthesis) | ADP-L-glycero-D-manno-heptose + Phospho-heptosyl-heptosyl-kdo2-lipidA => ADP + H+ + Heptosyl-phospho-heptosyl-heptosyl-kdo2-lipidA | cytosol | - | SEED_fig_666_1451_peg_2932 or SEED_fig_666_1451_peg_692 | -
LPS heptose kinase II (LPS core synthesis) | ATP + Heptosyl-phospho-heptosyl-heptosyl-kdo2-lipidA => ADP + H+ + Phospho-heptosyl-phospho-heptosyl-heptosyl-kdo2-lipidA | cytosol | - | - | -
3-deoxy-D-manno-octulosonic acid transferase III (LPS core biosynthesis) | CMP-3-deoxy-D-manno-octulosonate + Phospho-heptosyl-phospho-heptosyl-heptosyl-kdo2-lipidA => CMP + H+ + Kdo-phospho-heptosyl-phospho-heptosyl-heptosyl-kdo2-lipidA | cytosol | - | - | -
Rhamnosyltransferase I (LPS core biosynthesis) | DTDP-L-rhamnose + Kdo-phospho-heptosyl-phospho-heptosyl-heptosyl-kdo2-lipidA => DTDP + H+ + Inner core oligosaccharide lipid A (E coli) | cytosol | - | - | -
Glucosyltransferase I (LPS core synthesis) | Inner core oligosaccharide lipid A (E coli) + UDPglucose => Glucosyl-inner core oligosaccharide lipid A + H+ + UDP | cytosol | - | - | -
Galactosyltransferase I (LPS core synthesis) | Glucosyl-inner core oligosaccharide lipid A + UDPglucose => Galactosyl-glucosyl-inner core oligosaccharide lipid A + H+ + UDP | cytosol | - | - | -
Glucosyltransferase II (LPS core synthesis) | Galactosyl-glucosyl-inner core oligosaccharide lipid A + UDPglucose => Glucosyl-galactosyl-glucosyl-inner core oligosaccharide lipid A + H+ + UDP | cytosol | - | - | -
Glucosyltransferase III (LPS core synthesis) | Glucosyl-galactosyl-glucosyl-inner core oligosaccharide lipid A + UDPglucose => Glucosyl-glucosyl-galactosyl-glucosyl-inner core oligosaccharide lipid A + H+ + UDP | cytosol | - | - | -
Heptosyltransferase IV (LPS core synthesis) | ADP-L-glycero-D-manno-heptose + Glucosyl-glucosyl-galactosyl-glucosyl-inner core oligosaccharide lipid A => ADP + Core oligosaccharide lipid A + H+ | cytosol | 2.4.1.56 | - | -
Core oligosaccharide lipid A transport via ABC system (periplasm) | ATP [cytosol] + Core oligosaccharide lipid A [cytosol] + H2O [cytosol] => ADP [cytosol] + H+ [cytosol] + Phosphate [cytosol] + Core oligosaccharide lipid A [periplasm] | several | - | SEED_fig_666_1451_peg_4427 | -
Core oligosaccharide lipid A transport via ABC system (periplasm to extracellular) | ATP [cytosol] + H2O [cytosol] + Core oligosaccharide lipid A [periplasm] => ADP [cytosol] + H+ [cytosol] + Phosphate [cytosol] + Core oligosaccharide lipid A [extracellular space] | several | - | (SEED_fig_666_1451_peg_2490 and SEED_fig_666_1451_peg_2491 and SEED_fig_666_1451_peg_2492 and SEED_fig_666_1451_peg_2508) or (SEED_fig_666_1451_peg_2490 and SEED_fig_666_1451_peg_2491 and SEED_fig_666_1451_peg_2492 and SEED_fig_666_1451_peg_2507 and SEED_fig_666_1451_peg_2508) | -
Lipid A transport via ABC system (periplasm) | ATP [cytosol] + H2O [cytosol] + KDO(2)-lipid (A) [cytosol] => ADP [cytosol] + H+ [cytosol] + Phosphate [cytosol] + KDO(2)-lipid (A) [periplasm] | several | - | SEED_fig_666_1451_peg_237 or SEED_fig_666_1451_peg_4427 | -
Lipid A transport via ABC system (periplasm to extracellular) | ATP [cytosol] + H2O [cytosol] + KDO(2)-lipid (A) [periplasm] => ADP [cytosol] + H+ [cytosol] + Phosphate [cytosol] + KDO(2)-lipid (A) [extracellular space] | several | - | (SEED_fig_666_1451_peg_2490 and SEED_fig_666_1451_peg_2491 and SEED_fig_666_1451_peg_2492 and SEED_fig_666_1451_peg_2508) or (SEED_fig_666_1451_peg_2490 and SEED_fig_666_1451_peg_2491 and SEED_fig_666_1451_peg_2492 and SEED_fig_666_1451_peg_2507 and SEED_fig_666_1451_peg_2508) | -
Phosphoethanolamine transferase (c-C16:1) | KDO(2)-lipid (A) + Phosphatidylethanolamine (dihexadec-9enoyl, n-C16:1) => 1,2-Diacyl-sn-glycerol (dihexadec-9-enoyl, n-C16:1) + Phosphoethanolamine KDO(2)-lipid (A) | periplasm | - | SEED_fig_666_1451_peg_1275 | -
Phosphoethanolamine lipid A transport via ABC system (periplasm to extracellular) | ATP [cytosol] + H2O [cytosol] + Phosphoethanolamine KDO(2)-lipid (A) [periplasm] => ADP [cytosol] + H+ [cytosol] + Phosphate [cytosol] + Phosphoethanolamine KDO(2)-lipid (A) [extracellular space] | several | - | (SEED_fig_666_1451_peg_2490 and SEED_fig_666_1451_peg_2491 and SEED_fig_666_1451_peg_2492 and SEED_fig_666_1451_peg_2508) or (SEED_fig_666_1451_peg_2490 and SEED_fig_666_1451_peg_2491 and SEED_fig_666_1451_peg_2492 and SEED_fig_666_1451_peg_2507 and SEED_fig_666_1451_peg_2508) | -
Endotoxin Synthesis (palmitoleoyl ACP) | Cis-hexadec-9-enoyl-[acyl-carrier protein] (n-C16:1) + KDO(2)-lipid IV(A) => Acyl carrier protein + KDO(2)-lipid IV(A) with palmitoleoyl | cytosol | - | - | -
Endotoxin Synthesis (myristoyl transferase) | KDO(2)-lipid IV(A) with palmitoleoyl + Myristoyl-ACP (n-C14:0ACP) => Acyl carrier protein + Cold adapted KDO(2)-lipid (A) | cytosol | - | SEED_fig_666_1451_peg_2947 | -
Lipid (cold) A transport via ABC system (periplasm) | ATP [cytosol] + H2O [cytosol] + Cold adapted KDO(2)-lipid (A) [cytosol] => ADP [cytosol] + H+ [cytosol] + Phosphate [cytosol] + Cold adapted KDO(2)-lipid (A) [periplasm] | several | - | SEED_fig_666_1451_peg_4427 | -
Cold lipid A transport via ABC system (periplasm to extracellular) | ATP [cytosol] + H2O [cytosol] + Cold adapted KDO(2)-lipid (A) [periplasm] => ADP [cytosol] + H+ [cytosol] + Phosphate [cytosol] + Cold adapted KDO(2)-lipid (A) [extracellular space] | several | - | (SEED_fig_666_1451_peg_2490 and SEED_fig_666_1451_peg_2491 and SEED_fig_666_1451_peg_2492 and SEED_fig_666_1451_peg_2508) or (SEED_fig_666_1451_peg_2490 and SEED_fig_666_1451_peg_2491 and SEED_fig_666_1451_peg_2492 and SEED_fig_666_1451_peg_2507 and SEED_fig_666_1451_peg_2508) | -
Sedoheptulose 7-phosphate isomerase | Sedoheptulose 7-phosphate => D-Glycero-D-manno-heptose 7-phosphate | cytosol | 5.3.1.28 | SEED_fig_666_1451_peg_1630 or SEED_fig_666_1451_peg_5250 or SEED_fig_666_1451_peg_937 | -
D-glycero-D-manno-heptose 7-phosphate kinase | ATP + D-Glycero-D-manno-heptose 7-phosphate => ADP + D-Glycero-D-manno-heptose 1,7-bisphosphate + H+ | cytosol | - | SEED_fig_666_1451_peg_1650 | -
D-glycero-D-manno-heptose 1,7-bisphosphate phosphatase | D-Glycero-D-manno-heptose 1,7-bisphosphate + H2O => D-Glycero-D-manno-heptose 1-phosphate + Phosphate | cytosol | - | SEED_fig_666_1451_peg_2736 or SEED_fig_666_1451_peg_4279 | -
D-glycero-D-manno-hepose 1-phosphate adenyltransferase | ATP + D-Glycero-D-manno-heptose 1-phosphate + H+ => ADP-D-glycero-D-manno-heptose + Diphosphate | cytosol | 2.7.7.70 | SEED_fig_666_1451_peg_1650 | -
ADP-D-glycero-D-manno-heptose epimerase | ADP-D-glycero-D-manno-heptose => ADP-L-glycero-D-manno-heptose | cytosol | 5.1.3.20 | SEED_fig_666_1451_peg_683 | -
UDP-glucuronate C-4'' decarboxylase | NAD+ + UDP-D-glucuronate => CO2 + NADH + UDP-4-keto-pyranose | cytosol | 1.1.1.305 | - | -
UDP-4''-ketopentose:UDP-4-amino-4-deoxy-L-arabinose aminotransferase | L-Glutamate + UDP-4-keto-pyranose <=> 2-Oxoglutarate + Uridine 5''-diphospho-{beta}-4-deoxy-4-amino-L-arabinose | cytosol | 2.6.1.87 | - | -
Transport (cytoplasm to periplasm) | Undecaprenyl phosphate-4-amino-4-deoxy-L-arabinose [cytosol] => Undecaprenyl phosphate-4-amino-4-deoxy-L-arabinose [periplasm] | several | - | - | -

Genes: SEED_fig_666_1451_peg_683, SEED_fig_666_1451_peg_2490, SEED_fig_666_1451_peg_2491, SEED_fig_666_1451_peg_2492, SEED_fig_666_1451_peg_2508, SEED_fig_666_1451_peg_2507, SEED_fig_666_1451_peg_4427, SEED_fig_666_1451_peg_704, SEED_fig_666_1451_peg_2947, SEED_fig_666_1451_peg_693, SEED_fig_666_1451_peg_237, SEED_fig_666_1451_peg_1650, SEED_fig_666_1451_peg_2736, SEED_fig_666_1451_peg_4279, SEED_fig_666_1451_peg_685, SEED_fig_666_1451_peg_692, SEED_fig_666_1451_peg_2932, SEED_fig_666_1451_peg_4430, SEED_fig_666_1451_peg_2493, SEED_fig_666_1451_peg_2683, SEED_fig_666_1451_peg_1394, SEED_fig_666_1451_peg_2565, SEED_fig_666_1451_peg_686, SEED_fig_666_1451_peg_1275, SEED_fig_666_1451_peg_1630, SEED_fig_666_1451_peg_5250, SEED_fig_666_1451_peg_937, SEED_fig_666_1451_peg_4428, SEED_fig_666_1451_peg_2568, SEED_fig_666_1451_peg_2566, SEED_fig_666_1451_peg_3049, SEED_fig_666_1451_peg_1612, SEED_fig_666_1451_peg_1353, SEED_fig_666_1451_peg_2677, SEED_fig_666_1451_peg_3718